# beta-Alanine metabolism - Neisseria meningitidis NZ-05/33 (serogroup B)
KEGG pathway nmz00410
Organism: Neisseria meningitidis NZ-05/33 (serogroup B) (Prokaryotes > Bacteria > Betaproteobacteria > Neisseria)
Projected from a reference pathway through KEGG orthologs, so not all of it need apply to this organism.
Class: Metabolism > Metabolism of other amino acids

Reactions
  beta-Alanine => Pantothenate. ATP + (R)-Pantoate + beta-Alanine <=> AMP + Diphosphate + Pantothenate (R02473, EC 6.3.2.1). Catalysed by pantoate--beta-alanine ligase: panC (NMBNZ0533_0915).
  L-Aspartate => beta-Alanine. L-Aspartate <=> beta-Alanine + CO2 (R00489, EC 4.1.1.11). Catalysed by aspartate 1-decarboxylase: panD (NMBNZ0533_1272).
